Valine, leucine and isoleucine degradation in an organism or community that the file does not name
Subsystem of CBE_2026 (Harry-Pollitt/cbe_draft_gem), a genome-scale metabolic model of an organism or community that the file does not name. It holds 6 reactions and 12 genes.
The model file names no subsystems; reactions are grouped by the subsystem or pathway that their identifiers have in BiGG, VMH, KEGG or MetaCyc, so a group may be only a fragment of its pathway.

reaction | equation | compartment | EC | gene rule | PMID
2 Methylprop 2 enoyl CoA  2 Methylbut 2 enoyl CoA | Trans-2-Methylbut-2-enoyl-CoA + H2O → (S)-3-Hydroxy-2-methylbutyryl-CoA | cytosol | 4.2.1.17, 4.2.1.150 | LKBDOH_00161 or LKBDOH_01970 or LKBDOH_01971 or LKBDOH_04145 | -
3 hydroxyacyl CoA dehydrogenase  2 Methylacetoacetyl CoA | (S)-3-Hydroxy-2-methylbutyryl-CoA + Nicotinamide adenine dinucleotide ⇌ 2-Methyl-3-acetoacetyl-CoA + H+ + Nicotinamide adenine dinucleotide - reduced | cytosol | 1.1.1.35, 1.1.1.178 | LKBDOH_02837 or LKBDOH_03732 | -
2-Methylacetyl-CoA thiolase | 2-Methyl-3-acetoacetyl-CoA + Coenzyme A → Acetyl-CoA + Propanoyl-CoA | cytosol | 2.3.1.16, 2.3.1.9 | LKBDOH_02836 | -
2-oxoisovalerate dehydrogenase (acylating; 4-methyl-2-oxopentaoate) | 4-Methyl-2-oxopentanoate + Coenzyme A + Nicotinamide adenine dinucleotide ⇌ CO2 + Isovaleryl-CoA + Nicotinamide adenine dinucleotide - reduced | cytosol | 1.2.1.25, 2.3.1.168, 1.8.1.4, 1.2.4.4 | LKBDOH_00002 or (LKBDOH_00568 and LKBDOH_00569 and LKBDOH_00570 and LKBDOH_00571) | -
2-oxoisovalerate dehydrogenase (acylating; 3-methyl-2-oxobutanoate) | 3-Methyl-2-oxobutanoate + Coenzyme A + Nicotinamide adenine dinucleotide → CO2 + Isobutyryl-CoA + Nicotinamide adenine dinucleotide - reduced | cytosol | 1.2.1.25, 2.3.1.168, 2.7.11.4, 1.8.1.4, 1.2.4.4 | LKBDOH_00002 or (LKBDOH_00568 and LKBDOH_00569 and LKBDOH_00570 and LKBDOH_00571) | -
2-oxoisovalerate dehydrogenase (acylating; 3-methyl-2-oxopentanoate) | (S)-3-Methyl-2-oxopentanoate + Coenzyme A + Nicotinamide adenine dinucleotide → 2-Methylbutanoyl-CoA + CO2 + Nicotinamide adenine dinucleotide - reduced | cytosol | 1.2.1.25, 2.3.1.168, 1.2.1.-, 1.8.1.4, 1.2.4.4 | LKBDOH_00002 or (LKBDOH_00568 and LKBDOH_00569 and LKBDOH_00570 and LKBDOH_00571) | -

Genes: LKBDOH_00161, LKBDOH_01970, LKBDOH_01971, LKBDOH_04145, LKBDOH_02837, LKBDOH_03732, LKBDOH_02836, LKBDOH_00002, LKBDOH_00568, LKBDOH_00569, LKBDOH_00570, LKBDOH_00571